Benzoate degradation in Stenotrophomonas maltophilia D457
Subsystem of Path2Models BMID000000142252, a genome-scale metabolic model of Stenotrophomonas maltophilia D457. It holds 4 reactions and 6 genes.
The model assigns no subsystems; reactions are grouped by the KEGG pathway of their KEGG reaction, so a group may be only a fragment of its pathway. Arrows are two-way because the pipeline did not curate directions.

1. (S)-3-Hydroxybutanoyl-CoA hydro-lyase, EC 4.2.1.-, 4.2.1.116, 4.2.1.17, 4.2.1.55
   H2O + crotonoyl-CoA(4-) <-> (S)-3-hydroxybutanoyl-CoA(4-)  (intracellular)
   Genes: SMD_3133 or SMD_1389
   KEGG R03026

2. (S)-3-Hydroxybutanoyl-CoA:NADP+ oxidoreductase, EC 1.1.1.157, 1.1.1.35
   H(+) + acetoacetyl-CoA(4-) + NADPH <-> (S)-3-hydroxybutanoyl-CoA(4-) + NADP(+)  (intracellular)
   Genes: SMD_1847 or SMD_3133
   KEGG R01976

3. Acetyl-CoA:acetyl-CoA C-acetyltransferase, EC 2.3.1.16, 2.3.1.9
   CoA + acetoacetyl-CoA(4-) <-> 2 acetyl-CoA(4-)  (intracellular)
   Genes: SMD_0118 or SMD_3106
   KEGG R00238

4. benzene,NADH:oxygene 1,2-oxidoreductase, EC 1.14.12.3
   H(+) + NADH(2-) + benzene + dioxygen <-> cis-1,2-dihydrobenzene-1,2-diol + NAD(+)  (intracellular)
   Genes: SMD_1072
   KEGG R03543